Pathway: Microbial metabolism in diverse environments - Clostridium scatologenes (part 2 of 2)
KEGG pathway csq01120
Organism: Clostridium scatologenes (Prokaryotes > Bacteria > Clostridia > Clostridium)
Derived from the reference map by orthology, which does not show that the pathway is active here.

[Further reactions]
CO <=> Acetyl-CoA. Acetyl-CoA + Tetrahydrosarcinapterin <=> CoA + 5-Methyl-H4SPT + CO (R10219). Catalysed by acetyl-CoA decarbonylase/synthase, CODH/ACS complex subunit delta: CSCA_4548; acetyl-CoA decarbonylase/synthase, CODH/ACS complex subunit gamma: CSCA_4549.
Acetate <=> Acetyl-CoA. ATP + Acetate + CoA <=> ADP + Acetyl-CoA + Orthophosphate (R00229, EC 6.2.1.13). Catalysed by acetate---CoA ligase (ADP-forming): CSCA_2386.
Acetylene <=> Ethylene. Acetylene + Reduced ferredoxin + 2 H+ + ATP + H2O <=> Ethylene + Oxidized ferredoxin + ADP + Orthophosphate (R05496, EC 1.18.6.1). Catalysed by nitrogenase molybdenum-iron protein alpha chain: CSCA_0244, CSCA_0254; nitrogenase iron protein NifH: CSCA_0243, CSCA_0915, CSCA_0922; nitrogenase molybdenum-iron protein beta chain: CSCA_0245, CSCA_0255.
Glycolate <=> Glyoxylate. Glycolate + Oxygen <=> Glyoxylate + Hydrogen peroxide (R00475, EC 1.1.3.15). Catalysed by glycolate dehydrogenase FAD-linked subunit: CSCA_2351.
Glycolate <=> Glyoxylate. Glycolate + Acceptor <=> Glyoxylate + Reduced acceptor (R00476, EC 1.1.99.14). Catalysed by glycolate dehydrogenase FAD-linked subunit: CSCA_2351.
Succinate <=> Succinyl-CoA. Succinyl-CoA + Acetate <=> Acetyl-CoA + Succinate (R10343, EC 2.8.3.18). Catalysed by succinyl-CoA:acetate CoA-transferase: CSCA_3617, CSCA_5289.
Pyruvate <=> Phosphoenolpyruvate. ATP + Pyruvate <=> ADP + Phosphoenolpyruvate (R00200, EC 2.7.1.40). Catalysed by pyruvate kinase: CSCA_4419.
Pyruvate <=> Acetyl-CoA. Pyruvate + CoA + NAD+ <=> Acetyl-CoA + CO2 + NADH + H+ (R00209, EC 1.2.1.104). Catalysed by dihydrolipoyl dehydrogenase: CSCA_2261, CSCA_4546; pyruvate dehydrogenase E2 component (dihydrolipoyllysine-residue acetyltransferase): CSCA_2262, CSCA_3291.
Pyruvate <=> Acetyl-CoA. Acetyl-CoA + Formate <=> CoA + Pyruvate (R00212, EC 2.3.1.54). Catalysed by formate C-acetyltransferase: CSCA_4675, CSCA_5134.
(S)-3-Hydroxybutanoyl-CoA <=> Acetoacetyl-CoA. (S)-3-Hydroxybutanoyl-CoA + NADP+ <=> Acetoacetyl-CoA + NADPH + H+ (R01976, EC 1.1.1.157). Catalysed by 3-hydroxybutyryl-CoA dehydrogenase: CSCA_1091, CSCA_2636, CSCA_3691.
L-Glutamate <=> L-Glutamine. 2 L-Glutamate + NADP+ <=> L-Glutamine + 2-Oxoglutarate + NADPH + H+ (R00114, EC 1.4.1.13). Catalysed by glutamate synthase (NADPH) large chain: CSCA_4803; glutamate synthase (NADPH) small chain: CSCA_2023, CSCA_2949, CSCA_4583, CSCA_5020.
2-Oxoglutarate <=> Succinyl-CoA. 2-Oxoglutarate + CoA + NAD+ <=> Succinyl-CoA + CO2 + NADH + H+ (R08549, EC 1.2.1.105). Catalysed by dihydrolipoyl dehydrogenase: CSCA_2261, CSCA_4546.
4-Aminobutanoate <=> Succinate semialdehyde. 4-Aminobutanoate + 2-Oxoglutarate <=> Succinate semialdehyde + L-Glutamate (R01648, EC 2.6.1.19). Catalysed by 4-aminobutyrate aminotransferase: CSCA_0861; 4-aminobutyrate aminotransferase / (S)-3-amino-2-methylpropionate transaminase / 5-aminovalerate transaminase: CSCA_3610.
L-Glutamate <=> L-Glutamyl-tRNA(Glu). tRNA(Glu) + L-Glutamate + ATP <=> L-Glutamyl-tRNA(Glu) + Diphosphate + AMP (R05578, EC 6.1.1.17). Catalysed by glutamyl-tRNA synthetase: CSCA_2459.
L-Glutamyl-tRNA(Glu) <=> (S)-4-Amino-5-oxopentanoate. L-Glutamyl-tRNA(Glu) + NADPH + H+ <=> (S)-4-Amino-5-oxopentanoate + tRNA(Glu) + NADP+ (R04109, EC 1.2.1.70). Catalysed by glutamyl-tRNA reductase: CSCA_5058.
(S)-4-Amino-5-oxopentanoate <=> 5-Aminolevulinate. 5-Aminolevulinate <=> (S)-4-Amino-5-oxopentanoate (R02272, EC 5.4.3.8). Catalysed by glutamate-1-semialdehyde 2,1-aminomutase: CSCA_3182, CSCA_5063.
5-Aminolevulinate <=> Porphobilinogen. 2 5-Aminolevulinate <=> Porphobilinogen + 2 H2O (R00036, EC 4.2.1.24). Catalysed by porphobilinogen synthase: CSCA_5062.
Porphobilinogen <=> Hydroxymethylbilane. 4 Porphobilinogen + H2O <=> Hydroxymethylbilane + 4 Ammonia (R00084, EC 2.5.1.61). Catalysed by hydroxymethylbilane synthase: CSCA_5060.
Hydroxymethylbilane <=> Uroporphyrinogen III. Hydroxymethylbilane <=> Uroporphyrinogen III + H2O (R03165, EC 4.2.1.75). Catalysed by uroporphyrinogen III methyltransferase / synthase: CSCA_5061.
Uroporphyrinogen III <=> Precorrin 2. 2 S-Adenosyl-L-methionine + Uroporphyrinogen III <=> 2 S-Adenosyl-L-homocysteine + Precorrin 2 (R03194, EC 2.1.1.107). Catalysed by uroporphyrinogen III methyltransferase / synthase: CSCA_5061.
Isocitrate <=> 2-Oxoglutarate. Isocitrate + NAD+ <=> 2-Oxoglutarate + CO2 + NADH + H+ (R00709, EC 1.1.1.41). Catalysed by isocitrate dehydrogenase (NAD+): CSCA_3671.
3-Phospho-D-glycerate <=> 3-Phosphonooxypyruvate. 3-Phospho-D-glycerate + NAD+ <=> 3-Phosphonooxypyruvate + NADH + H+ (R01513, EC 1.1.1.95). Catalysed by D-3-phosphoglycerate dehydrogenase / 2-oxoglutarate reductase: CSCA_4061, CSCA_4767, CSCA_4889.
Glycerone phosphate <=> Methylglyoxal. Glycerone phosphate <=> Methylglyoxal + Orthophosphate (R01016, EC 4.2.3.3). Catalysed by methylglyoxal synthase: CSCA_4969.
D-Fructose 6-phosphate <=> D-Erythrose 4-phosphate. D-Fructose 6-phosphate + Orthophosphate <=> Acetyl phosphate + D-Erythrose 4-phosphate + H2O (R00761, EC 4.1.2.22). Catalysed by xylulose-5-phosphate/fructose-6-phosphate phosphoketolase: CSCA_3591.
D-Ribose 5-phosphate <=> 5-Phospho-alpha-D-ribose 1-diphosphate. ATP + D-Ribose 5-phosphate <=> AMP + 5-Phospho-alpha-D-ribose 1-diphosphate (R01049, EC 2.7.6.1). Catalysed by ribose-phosphate pyrophosphokinase: CSCA_4223.
L-Serine <=> O-Acetyl-L-serine. L-Serine + Acetyl-CoA <=> O-Acetyl-L-serine + CoA (R00586, EC 2.3.1.30). Catalysed by serine O-acetyltransferase: CSCA_3857.
Hydrogen sulfide + O-Acetyl-L-serine <=> Acetate + L-Cysteine. O-Acetyl-L-serine + Hydrogen sulfide <=> L-Cysteine + Acetate (R00897, EC 2.5.1.47). Catalysed by cysteine synthase: CSCA_0261, CSCA_3858.
L-Serine <=> 5,10-Methylenetetrahydromethanopterin. L-Serine + 5,6,7,8-Tetrahydromethanopterin <=> 5,10-Methylenetetrahydromethanopterin + Glycine + H2O (R09099, EC 2.1.2.1). Catalysed by glycine hydroxymethyltransferase: CSCA_2924.
2-Phospho-D-glycerate <=> 3-Phospho-D-glycerate (R01518, EC 5.4.2.12). Catalysed by 2,3-bisphosphoglycerate-independent phosphoglycerate mutase: CSCA_3825.
alpha-D-Glucose 6-phosphate <=> beta-D-Fructose 6-phosphate (R02740, EC 5.3.1.9). Catalysed by glucose-6-phosphate isomerase: CSCA_4606.
4-Hydroxybenzoate <=> Phenol. 4-Hydroxybenzoate <=> Phenol + CO2 (R01238, EC 4.1.1.61). Catalysed by flavin prenyltransferase: CSCA_1270.
Formate <=> CO2. Formate + Coenzyme F420 <=> CO2 + Reduced coenzyme F420 (R10797, EC 1.17.98.3). Catalysed by formate dehydrogenase (coenzyme F420) alpha subunit: CSCA_0253.
Formylmethanofuran <=> Formate. Formylmethanofuran + H2O <=> Formate + Methanofuran (R08060, EC 1.2.7.12). Catalysed by formylmethanofuran dehydrogenase subunit E: CSCA_3565.
2-Dehydro-3-deoxy-D-gluconate <=> (4S)-4,6-Dihydroxy-2,5-dioxohexanoate. 2-Dehydro-3-deoxy-D-gluconate + NAD+ <=> (4S)-4,6-Dihydroxy-2,5-dioxohexanoate + NADH + H+ (R01542, EC 1.1.1.127). Catalysed by 2-dehydro-3-deoxy-D-gluconate 5-dehydrogenase: CSCA_2305.
L-Aspartate 4-semialdehyde <=> (2S,4S)-4-Hydroxy-2,3,4,5-tetrahydrodipicolinate. L-Aspartate 4-semialdehyde + Pyruvate <=> (2S,4S)-4-Hydroxy-2,3,4,5-tetrahydrodipicolinate + H2O (R10147, EC 4.3.3.7). Catalysed by 4-hydroxy-tetrahydrodipicolinate synthase: CSCA_0377, CSCA_0382, CSCA_1688, CSCA_4741.
Xanthine <=> Urate. Xanthine + NAD+ + H2O <=> Urate + NADH + H+ (R02103, EC 1.17.1.4). Catalysed by xanthine dehydrogenase FAD-binding subunit: CSCA_0230.
Ammonia <=> L-Glutamine. ATP + L-Glutamate + Ammonia <=> ADP + Orthophosphate + L-Glutamine (R00253, EC 6.3.1.2). Catalysed by glutamine synthetase: CSCA_0844, CSCA_1788, CSCA_4200.
(S)-Ureidoglycolate <=> Oxalureate. (S)-Ureidoglycolate + NAD+ <=> Oxalureate + NADH + H+ (R02935, EC 1.1.1.350). Catalysed by ureidoglycolate dehydrogenase (NAD+): CSCA_5012.
(S)-Ureidoglycolate <=> Oxalureate. (S)-Ureidoglycolate + NADP+ <=> Oxalureate + NADPH + H+ (R02936, EC 1.1.1.154). Catalysed by ureidoglycolate dehydrogenase (NAD+): CSCA_5012.
Allantoate <=> (S)-Ureidoglycine. Allantoate + H2O <=> (S)-Ureidoglycine + Ammonia + CO2 (R02423, EC 3.5.3.9). Catalysed by allantoate deiminase: CSCA_5009.
(S)-Ureidoglycine <=> (S)-Ureidoglycolate. (S)-Ureidoglycine + H2O <=> (S)-Ureidoglycolate + Ammonia (R05554, EC 3.5.3.26). Catalysed by (S)-ureidoglycine aminohydrolase: CSCA_5011.
3'-Phosphoadenylyl sulfate <=> Adenylyl sulfate. 3'-Phosphoadenylyl sulfate + H2O <=> Adenylyl sulfate + Orthophosphate (R00508, EC 3.1.3.7). Catalysed by bifunctional oligoribonuclease and PAP phosphatase NrnA: CSCA_2777.
O-Succinyl-L-homoserine + Hydrogen sulfide <=> L-Homocysteine + Succinate (R01288, EC 2.5.1.48). Catalysed by cystathionine gamma-synthase: CSCA_4374.
Hydrogen sulfide <=> Sulfite. Sulfite + 3 NADH + 3 H+ <=> Hydrogen sulfide + 3 NAD+ + 3 H2O (R10146). Catalysed by anaerobic sulfite reductase subunit C: CSCA_2745; anaerobic sulfite reductase subunit A: CSCA_2747; anaerobic sulfite reductase subunit B: CSCA_2746.
Nitrogen <=> Ammonia. 16 ATP + Nitrogen + 8 Reduced ferredoxin + 8 H+ + 16 H2O <=> 16 Orthophosphate + 16 ADP + 8 Oxidized ferredoxin + 2 Ammonia + Hydrogen (R05185, EC 1.18.6.1). Catalysed by nitrogenase molybdenum-iron protein alpha chain: CSCA_0244, CSCA_0254; nitrogenase iron protein NifH: CSCA_0243, CSCA_0915, CSCA_0922; nitrogenase molybdenum-iron protein beta chain: CSCA_0245, CSCA_0255.
Thiosulfate <=> Sulfite. Thiosulfate + Cyanide ion <=> Sulfite + Thiocyanate (R01931, EC 2.8.1.1). Catalysed by thiosulfate/3-mercaptopyruvate sulfurtransferase: CSCA_1287, CSCA_1836.
Carbamoyl phosphate <=> Ammonia + CO2. ATP + Ammonia + HCO3- <=> ADP + Carbamoyl phosphate + H2O (R00150, EC 2.7.2.2). Catalysed by carbamate kinase: CSCA_0237, CSCA_2985, CSCA_5017.
D-Glucose 1-phosphate <=> UDP-glucose. UTP + D-Glucose 1-phosphate <=> Diphosphate + UDP-glucose (R00289, EC 2.7.7.9). Catalysed by UTP--glucose-1-phosphate uridylyltransferase: CSCA_3633, CSCA_4779.
Ethanol <=> Acetaldehyde. Ethanol + NAD+ <=> Acetaldehyde + NADH + H+ (R00754, EC 1.1.1.1). Catalysed by acetaldehyde dehydrogenase / alcohol dehydrogenase: CSCA_0076, CSCA_1267.
D-Fructose 1-phosphate <=> Glycerone phosphate. D-Fructose 1-phosphate <=> Glycerone phosphate + D-Glyceraldehyde (R02568, EC 4.1.2.13). Catalysed by fructose-bisphosphate aldolase, class II: CSCA_0117, CSCA_0359, CSCA_1202, CSCA_3798, CSCA_3799, CSCA_3874.
D-Glucose 1-phosphate <=> alpha-D-Glucose. D-Glucose 1-phosphate + H2O <=> alpha-D-Glucose + Orthophosphate (R00947, EC 3.1.3.10). Catalysed by glucose-1-phosphatase: CSCA_5298.
alpha-D-Glucose <=> beta-D-Glucose (R01602, EC 5.1.3.3). Catalysed by aldose 1-epimerase: CSCA_0001, CSCA_2539, CSCA_3590.
beta-D-Glucose <=> beta-D-Glucose 6-phosphate. ATP + beta-D-Glucose <=> ADP + beta-D-Glucose 6-phosphate (R01600, EC 2.7.1.2). Catalysed by glucokinase: CSCA_3244, CSCA_3797.
alpha-D-Glucose <=> alpha-D-Glucose 6-phosphate. ATP + alpha-D-Glucose <=> ADP + alpha-D-Glucose 6-phosphate (R01786, EC 2.7.1.2). Catalysed by glucokinase: CSCA_3244, CSCA_3797.
D-Glucose 1-phosphate <=> alpha-D-Glucose 6-phosphate (R00959, EC 5.4.2.2). Catalysed by phosphoglucomutase: CSCA_4777.
Butanal <=> Butanoyl-CoA. Butanal + CoA + NAD+ <=> Butanoyl-CoA + NADH + H+ (R01172, EC 1.2.1.10). Catalysed by acetaldehyde dehydrogenase (acetylating): CSCA_1619, CSCA_4495; acetaldehyde dehydrogenase / alcohol dehydrogenase: CSCA_0076, CSCA_1267.
Butanoyl-CoA <=> Crotonoyl-CoA. Butanoyl-CoA + FAD <=> FADH2 + Crotonoyl-CoA (R01175, EC 1.3.8.1). Catalysed by butyryl-CoA dehydrogenase: CSCA_2633, CSCA_3689.
Benzoyl phosphate <=> Benzoate. Benzoyl phosphate + H2O <=> Benzoate + Orthophosphate (R01421, EC 3.6.1.7). Catalysed by acylphosphatase: CSCA_1297.
D-Glucuronate <=> D-Fructuronate (R01482, EC 5.3.1.12). Catalysed by glucuronate isomerase: CSCA_0002, CSCA_0489.
L-Homoserine <=> O-Phospho-L-homoserine. ATP + L-Homoserine <=> ADP + O-Phospho-L-homoserine (R01771, EC 2.7.1.39). Catalysed by homoserine kinase: CSCA_1206.
O-Phospho-L-homoserine <=> L-Threonine. O-Phospho-L-homoserine + H2O <=> L-Threonine + Orthophosphate (R01466, EC 4.2.3.1). Catalysed by threonine synthase: CSCA_1205.
L-Threonine <=> Glycine. L-Threonine <=> Glycine + Acetaldehyde (R00751, EC 4.1.2.48). Catalysed by threonine aldolase: CSCA_1984, CSCA_2617.
L-Homoserine <=> L-Aspartate 4-semialdehyde. L-Homoserine + NAD+ <=> L-Aspartate 4-semialdehyde + NADH + H+ (R01773, EC 1.1.1.3). Catalysed by homoserine dehydrogenase: CSCA_1208, CSCA_3670.
L-Homoserine <=> L-Aspartate 4-semialdehyde. L-Homoserine + NADP+ <=> L-Aspartate 4-semialdehyde + NADPH + H+ (R01775, EC 1.1.1.3). Catalysed by homoserine dehydrogenase: CSCA_1208, CSCA_3670.
L-Homoserine <=> O-Succinyl-L-homoserine. Succinyl-CoA + L-Homoserine <=> CoA + O-Succinyl-L-homoserine (R01777, EC 2.3.1.46). Catalysed by homoserine O-succinyltransferase/O-acetyltransferase: CSCA_4996.
L-Rhamnose <=> L-Rhamnulose (R02437, EC 5.3.1.14). Catalysed by L-rhamnose isomerase: CSCA_4452.
L-Rhamnulose <=> L-Rhamnulose 1-phosphate. ATP + L-Rhamnulose <=> ADP + L-Rhamnulose 1-phosphate (R03014, EC 2.7.1.5). Catalysed by rhamnulokinase: CSCA_4451.
L-Rhamnulose 1-phosphate <=> (S)-Lactaldehyde + Glycerone phosphate. L-Rhamnulose 1-phosphate <=> Glycerone phosphate + (S)-Lactaldehyde (R02263, EC 4.1.2.19). Catalysed by rhamnulose-1-phosphate aldolase: CSCA_4453.
(S)-Lactate <=> Pyruvate. (S)-Lactate + NAD+ <=> Pyruvate + NADH + H+ (R00703, EC 1.1.1.27). Catalysed by L-lactate dehydrogenase: CSCA_1055, CSCA_2965.
D-Mannonate <=> D-Fructuronate. D-Mannonate + NAD+ <=> D-Fructuronate + NADH + H+ (R02454, EC 1.1.1.57). Catalysed by fructuronate reductase: CSCA_0487.
N-Succinyl-LL-2,6-diaminoheptanedioate <=> LL-2,6-Diaminoheptanedioate. N-Succinyl-LL-2,6-diaminoheptanedioate + H2O <=> Succinate + LL-2,6-Diaminoheptanedioate (R02734, EC 3.5.1.18). Catalysed by succinyl-diaminopimelate desuccinylase: CSCA_0880, CSCA_4899, CSCA_5256.
LL-2,6-Diaminoheptanedioate <=> meso-2,6-Diaminoheptanedioate (R02735, EC 5.1.1.7). Catalysed by diaminopimelate epimerase: CSCA_3095.
meso-2,6-Diaminoheptanedioate <=> L-Lysine. meso-2,6-Diaminoheptanedioate <=> L-Lysine + CO2 (R00451, EC 4.1.1.20). Catalysed by diaminopimelate decarboxylase: CSCA_0708, CSCA_1691, CSCA_4501.
Oxamate + Carbamoyl phosphate <=> Oxalureate. Carbamoyl phosphate + Oxamate <=> Orthophosphate + Oxalureate (R02937, EC 2.1.3.5). Catalysed by oxamate carbamoyltransferase subunit AllF: CSCA_5013.
D-Fructose <=> D-Fructose 1-phosphate. Protein N(pi)-phospho-L-histidine + D-Fructose <=> Protein histidine + D-Fructose 1-phosphate (R03232, EC 2.7.1.202). Catalysed by fructose PTS system EIIB component: CSCA_3801; fructose PTS system EIIBC or EIIC component: CSCA_2134, CSCA_2593, CSCA_3800.
2-Carboxy-2,5-dihydro-5-oxofuran-2-acetate <=> 2-Oxo-2,3-dihydrofuran-5-acetate. 2-Carboxy-2,5-dihydro-5-oxofuran-2-acetate <=> 2-Oxo-2,3-dihydrofuran-5-acetate + CO2 (R03470, EC 4.1.1.44). Catalysed by 4-carboxymuconolactone decarboxylase: CSCA_1574.
Butanal <=> 1-Butanol. Butanal + NADH + H+ <=> 1-Butanol + NAD+ (R03544, EC 1.1.1.-). Catalysed by butanol dehydrogenase: CSCA_2937.
Butanal <=> 1-Butanol. Butanal + NADPH + H+ <=> 1-Butanol + NADP+ (R03545, EC 1.1.1.-). Catalysed by butanol dehydrogenase: CSCA_2937.
D-Allose 6-phosphate <=> D-Allulose 6-phosphate (R09030, EC 5.3.1.6). Catalysed by ribose 5-phosphate isomerase B: CSCA_3925.
O-Phospho-L-serine <=> 3-Phosphonooxypyruvate. O-Phospho-L-serine + 2-Oxoglutarate <=> 3-Phosphonooxypyruvate + L-Glutamate (R04173, EC 2.6.1.52). Catalysed by phosphoserine aminotransferase: CSCA_4059.
2,3,4,5-Tetrahydrodipicolinate <=> (2S,4S)-4-Hydroxy-2,3,4,5-tetrahydrodipicolinate. 2,3,4,5-Tetrahydrodipicolinate + NAD+ + H2O <=> (2S,4S)-4-Hydroxy-2,3,4,5-tetrahydrodipicolinate + NADH + H+ (R04198, EC 1.17.1.8). Catalysed by 4-hydroxy-tetrahydrodipicolinate reductase: CSCA_1687, CSCA_1717, CSCA_4740, CSCA_5038.
2,3,4,5-Tetrahydrodipicolinate <=> (2S,4S)-4-Hydroxy-2,3,4,5-tetrahydrodipicolinate. 2,3,4,5-Tetrahydrodipicolinate + NADP+ + H2O <=> (2S,4S)-4-Hydroxy-2,3,4,5-tetrahydrodipicolinate + NADPH + H+ (R04199, EC 1.17.1.8). Catalysed by 4-hydroxy-tetrahydrodipicolinate reductase: CSCA_1687, CSCA_1717, CSCA_4740, CSCA_5038.
2,3,4,5-Tetrahydrodipicolinate <=> N-Succinyl-2-L-amino-6-oxoheptanedioate. Succinyl-CoA + 2,3,4,5-Tetrahydrodipicolinate + H2O <=> CoA + N-Succinyl-2-L-amino-6-oxoheptanedioate (R04365, EC 2.3.1.117). Catalysed by 2,3,4,5-tetrahydropyridine-2,6-dicarboxylate N-succinyltransferase: CSCA_4694.
N-Succinyl-LL-2,6-diaminoheptanedioate <=> N-Succinyl-2-L-amino-6-oxoheptanedioate. N-Succinyl-LL-2,6-diaminoheptanedioate + 2-Oxoglutarate <=> N-Succinyl-2-L-amino-6-oxoheptanedioate + L-Glutamate (R04475, EC 2.6.1.17). Catalysed by acetylornithine/N-succinyldiaminopimelate aminotransferase: CSCA_1839, CSCA_2953.
Chloroacetic acid <=> Glycolate. Chloroacetic acid + H2O <=> Glycolate + Hydrochloric acid (R05287, EC 3.8.1.2). Catalysed by 2-haloacid dehalogenase: CSCA_2125.
trans-3-Chloro-2-propene-1-ol <=> trans-3-Chloroallyl aldehyde. trans-3-Chloro-2-propene-1-ol + NAD+ <=> trans-3-Chloroallyl aldehyde + NADH + H+ (R05233, EC 1.1.1.1). Catalysed by acetaldehyde dehydrogenase / alcohol dehydrogenase: CSCA_0076, CSCA_1267.
cis-3-Chloro-2-propene-1-ol <=> cis-3-Chloroallyl aldehyde. cis-3-Chloro-2-propene-1-ol + NAD+ <=> cis-3-Chloroallyl aldehyde + NADH + H+ (R05234, EC 1.1.1.1). Catalysed by acetaldehyde dehydrogenase / alcohol dehydrogenase: CSCA_0076, CSCA_1267.
Phenylpropanoate <=> trans-Cinnamate. Phenylpropanoate + NAD+ <=> trans-Cinnamate + NADH + H+ (R02252, EC 1.3.1.31). Catalysed by 2-enoate reductase: CSCA_0756, CSCA_4467.
Lactoyl-CoA <=> (S)-Lactate. Lactoyl-CoA + Acetate <=> (S)-Lactate + Acetyl-CoA (R05508, EC 2.8.3.1). Catalysed by propionate CoA-transferase: CSCA_2629.
D-Mannonate <=> 2-Dehydro-3-deoxy-D-gluconate. D-Mannonate <=> 2-Dehydro-3-deoxy-D-gluconate + H2O (R05606, EC 4.2.1.8). Catalysed by mannonate dehydratase: CSCA_0488, CSCA_2071.
1-Hydroxymethylnaphthalene <=> 1-Naphthaldehyde. 1-Hydroxymethylnaphthalene + NAD+ <=> 1-Naphthaldehyde + NADH + H+ (R06917, EC 1.1.1.1). Catalysed by acetaldehyde dehydrogenase / alcohol dehydrogenase: CSCA_0076, CSCA_1267.
(2-Naphthyl)methanol <=> 2-Naphthaldehyde. (2-Naphthyl)methanol + NAD+ <=> 2-Naphthaldehyde + NADH + H+ (R06927, EC 1.1.1.1). Catalysed by acetaldehyde dehydrogenase / alcohol dehydrogenase: CSCA_0076, CSCA_1267.
Phenylacetonitrile <=> Phenylacetic acid. Phenylacetonitrile + 2 H2O <=> Phenylacetic acid + Ammonia (R07855, EC 3.5.5.1). Catalysed by nitrilase: CSCA_0761.
3-Hydroxy-5-oxohexanoate <=> 3-Hydroxy-5-oxohexanoyl-CoA. 3-Hydroxy-5-oxohexanoate + Acetyl-CoA <=> 3-Hydroxy-5-oxohexanoyl-CoA + Acetate (R07832, EC 2.8.3.8). Catalysed by acetate CoA/acetoacetate CoA-transferase alpha subunit: CSCA_1085, CSCA_4508; acetate CoA/acetoacetate CoA-transferase beta subunit: CSCA_1086, CSCA_4509; acetate CoA-transferase: CSCA_0420.
Benzonitrile <=> Benzoate. Benzonitrile + 2 H2O <=> Benzoate + Ammonia (R05591, EC 3.5.5.1). Catalysed by nitrilase: CSCA_0761.
2,4-Diamino-6-nitrotoluene <=> 2,4-Diamino-6-hydroxylaminotoluene (R08034, EC 1.12.99.6, 1.2.7.1, 1.2.7.4). Catalysed by pyruvate ferredoxin oxidoreductase alpha subunit: CSCA_2110, CSCA_2554; pyruvate ferredoxin oxidoreductase beta subunit: CSCA_2109, CSCA_2553; pyruvate ferredoxin oxidoreductase delta subunit: CSCA_2111, CSCA_2555; pyruvate ferredoxin oxidoreductase gamma subunit: CSCA_2112, CSCA_2556; anaerobic carbon-monoxide dehydrogenase iron sulfur subunit: CSCA_0539, CSCA_1515, CSCA_2752; anaerobic carbon-monoxide dehydrogenase catalytic subunit: CSCA_1153, CSCA_1513, CSCA_3645, CSCA_4539; hydrogenase large subunit: CSCA_1669; hydrogenase small subunit: CSCA_1670.
Gallate <=> 1,2,3-Trihydroxybenzene. Gallate <=> 1,2,3-Trihydroxybenzene + CO2 (R03247, EC 4.1.1.59). Catalysed by gallate decarboxylase subunit C: CSCA_1271; gallate decarboxylase subunit D: CSCA_1269.

[Modules complete in this genome]
Reductive acetyl-CoA pathway (Wood-Ljungdahl pathway) (M00377)
Pentose phosphate pathway, non-oxidative phase, fructose-6P => ribose-5P (M00007)
Galacturonate degradation, bacteria, galacturonate => pyruvate + glyceraldehyde-3P (M00631)
Phosphate acetyltransferase-acetate kinase pathway, acetyl-CoA => acetate (M00579)
Nitrogen fixation, nitrogen => ammonia (M00175)

[Related pathways]
Glycolysis / Gluconeogenesis; Citrate cycle (TCA cycle); Pentose phosphate pathway; Fructose and mannose metabolism; Ascorbate and aldarate metabolism; Purine metabolism; Glycine, serine and threonine metabolism; Lysine biosynthesis; Lysine degradation; Tyrosine metabolism; Phenylalanine metabolism; Benzoate degradation; Inositol phosphate metabolism; Pyruvate metabolism; Xylene degradation; Chloroalkane and chloroalkene degradation; Naphthalene degradation; Aminobenzoate degradation; Glyoxylate and dicarboxylate metabolism; Nitrotoluene degradation; Styrene degradation; Methane metabolism; Carbon fixation by Calvin cycle; Other carbon fixation pathways; Vitamin B6 metabolism; Nicotinate and nicotinamide metabolism; Nitrogen metabolism; Sulfur metabolism
